1414851.3 (emmamglass/ProbioticsAndWomensHealth): Transport
Organism: Pelistega indica
40 reactions.
The model file names no subsystems; reactions are grouped by the subsystem or pathway that their identifiers have in BiGG, VMH, KEGG or MetaCyc, so a group may be only a fragment of its pathway.

reaction | equation | compartment | EC | gene rule | PMID
Pantothenate transport via diffusion (extracellular to periplasm) | PAN [extracellular] <-> PAN [cytosol] | several | - | - | -
Fructose transport via PEP:Pyr PTS (f6p generating) (periplasm) | Phosphoenolpyruvate [cytosol] + D-Fructose [extracellular] -> Pyruvate [cytosol] + D-fructose-6-phosphate [cytosol] | several | - | - | -
Oxaloacetate Decarboxylase (na pump) | Oxaloacetate [extracellular] + H+ [extracellular] + 2 Na+ [extracellular] <-> CO2 [cytosol] + Pyruvate [cytosol] + 2 Na+ [cytosol] | several | - | - | -
Pyridoxine active transporter | Pyridoxol [extracellular] + H2O [cytosol] + ATP [cytosol] -> ADP [cytosol] + Phosphate [cytosol] + H+ [cytosol] + Pyridoxol [cytosol] | several | - | - | -
Light_rxn_2 | 3 Phosphate [extracellular] + 14 H+ [extracellular] + 3 ADP [cytosol] <-> 3 H2O [cytosol] + 3 ATP [cytosol] + 11 H+ [cytosol] | several | - | - | -
Cotransport of L-histidine and H+ | 2 L-Histidine [extracellular] + 2 H+ [extracellular] <-> 2 H+ [cytosol] + 2 L-Histidine [cytosol] | several | - | - | -
tryptophan uptake | L-Tryptophan [extracellular] <-> L-Tryptophan [cytosol] | several | - | - | -
JM_Cre_733 | Oxaloacetate [extracellular] + Citrate [extracellular] + H+ [extracellular] <-> Oxaloacetate [cytosol] + H+ [cytosol] + Citrate [cytosol] | several | - | - | -
Thiamine Transport Via Abc System | Thiamin [extracellular] + H2O [extracellular] + ATP [cytosol] -> ADP [cytosol] + Phosphate [cytosol] + H+ [cytosol] + Thiamin [cytosol] | several | 7.6.2.p | - | -
magnesium transport in/out via permease (no H+) | Mg [extracellular] <-> Mg [cytosol] | several | 1.A.35.-.- | - | -
Nonpolar-Amino-Acid-Transporting Atpase | L-Valine [extracellular] + H2O [extracellular] + ATP [cytosol] -> ADP [cytosol] + Phosphate [cytosol] + H+ [cytosol] + L-Valine [cytosol] | several | 3.6.3.22 | - | -
manganese transport in via permease (no H+) | Mn2+ [extracellular] <-> Mn2+ [cytosol] | several | - | - | -
Folate Transport (Plasma Membrane) | Folate [extracellular] <-> Folate [cytosol] | several | - | - | -
adenosine transport via diffusion (extracellular to periplasm) | Adenosine [extracellular] <-> Adenosine [cytosol] | several | - | - | -
Trithionate Reductase | Ubiquinol-8 [extracellular] + Trithionate [extracellular] <-> Sulfite [cytosol] + H2S2O3 [cytosol] + Ubiquinone-8 [cytosol] | several | - | - | -
Cotransport of L-methionine and H+ | 2 L-Methionine [extracellular] + 2 H+ [extracellular] <-> 2 L-Methionine [cytosol] + 2 H+ [cytosol] | several | - | - | -
Light_rxn_1 | 2 NADPH [cytosol] + O2 [cytosol] + 14 H+ [cytosol] -> 2 H2O [extracellular] + 2 NADP [cytosol] + 12 H+ [extracellular] | several | - | - | -
rxn11334 | Nicotinamide [extracellular] + H+ [extracellular] <-> H+ [cytosol] + Nicotinamide [cytosol] | several | - | - | -
Biotin ABC transporter | BIOT [extracellular] + H2O [extracellular] + ATP [cytosol] -> ADP [cytosol] + Phosphate [cytosol] + H+ [cytosol] + BIOT [cytosol] | several | - | - | -
Cotransport of L-leucine and H+ | 2 L-Leucine [extracellular] + 2 H+ [extracellular] <-> 2 H+ [cytosol] + 2 L-Leucine [cytosol] | several | - | - | -
calcium (Ca+2) transport via diffusion (extracellular to periplasm) | Ca2+ [extracellular] <-> Ca2+ [cytosol] | several | - | - | -
Riboflavin Transport In Via Proton Symport | Riboflavin [extracellular] + H+ [extracellular] <-> H+ [cytosol] + Riboflavin [cytosol] | several | - | - | -
L-Citrulline transport in via proton symport | Citrulline [extracellular] + H+ [extracellular] <-> H+ [cytosol] + Citrulline [cytosol] | several | - | - | -
nitrite Reductase (Ubiquinole-8, periplasm) | H+ [extracellular] + Nitrite [extracellular] + 3 Ubiquinol-8 [extracellular] -> 2 H2O [cytosol] + NH3 [cytosol] + 3 Ubiquinone-8 [cytosol] | several | - | - | -
Chloride/Proton Antiport | 2 Cl- [extracellular] + H+ [extracellular] <-> H+ [cytosol] + 2 Cl- [cytosol] | several | - | - | -
Cotransport of L-phenylalanine and H+ | 2 L-Phenylalanine [extracellular] + 2 H+ [extracellular] <-> 2 L-Phenylalanine [cytosol] + 2 H+ [cytosol] | several | - | - | -
cobalt (Co+2) transport out via proton antiport (periplasm) | Co2+ [extracellular] + H+ [extracellular] <-> H+ [cytosol] + Co2+ [cytosol] | several | - | - | -
Nonpolar-Amino-Acid-Transporting Atpase | L-Proline [extracellular] + H2O [extracellular] + ATP [cytosol] -> ADP [cytosol] + Phosphate [cytosol] + H+ [cytosol] + L-Proline [cytosol] | several | 3.6.3.22 | - | -
Cotransport of L-glycine and H+ | 2 Glycine [extracellular] + 2 H+ [extracellular] <-> 2 Glycine [cytosol] + 2 H+ [cytosol] | several | - | - | -
Trans-Rxnbwi-115637.Ce.Maizeexp.Ile_Ile | H+ [extracellular] + L-Isoleucine [extracellular] <-> H+ [cytosol] + L-Isoleucine [cytosol] | several | - | - | -
sodium independent glutamine/arginine exchange | L-Arginine [extracellular] + L-Glutamine [extracellular] <-> L-Arginine [cytosol] + L-Glutamine [cytosol] | several | - | - | -
Trans-Rxnbwi-115637.Ce.Maizeexp.Asn_Asn | H+ [extracellular] + L-Asparagine [extracellular] <-> H+ [cytosol] + L-Asparagine [cytosol] | several | - | - | -
Cotransport of L-serine and H+ | 2 L-Serine [extracellular] + 2 H+ [extracellular] <-> 2 L-Serine [cytosol] + 2 H+ [cytosol] | several | - | - | -
aspartate-glutamate peroxisomal shuttle | L-Glutamate [extracellular] + L-Aspartate [extracellular] <-> L-Glutamate [cytosol] + L-Aspartate [cytosol] | several | - | - | -
Cotransport of L-cysteine and H+ | 2 H+ [extracellular] + 2 L-Cysteine [extracellular] <-> 2 H+ [cytosol] + 2 L-Cysteine [cytosol] | several | - | - | -
Trans-Rxnbwi-115637.Ce.Maizeexp.Tyr_Tyr | L-Tyrosine [extracellular] + H+ [extracellular] <-> H+ [cytosol] + L-Tyrosine [cytosol] | several | 2.A.3.1.- | - | -
Cotransport of L-alanine and H+ | 2 L-Alanine [extracellular] + 2 H+ [extracellular] <-> 2 L-Alanine [cytosol] + 2 H+ [cytosol] | several | - | - | -
L-threonine  via sodium symport (periplasm) | L-Threonine [extracellular] + Na+ [extracellular] <-> L-Threonine [cytosol] + Na+ [cytosol] | several | - | - | -
L-Lysine Transport Out Via Proton Antiport Reversible | L-Lysine [extracellular] + H+ [extracellular] <-> L-Lysine [cytosol] + H+ [cytosol] | several | - | - | -
D-Glucose Transport Via Pep:Pyr Pts | D-Glucose [extracellular] + Phosphoenolpyruvate [cytosol] -> Pyruvate [cytosol] + D-glucose-6-phosphate [cytosol] | several | - | - | -